Exchange and demand reactions in Citrobacter freundii CFNIH1
Subsystem of EMBL GEMs Citrobacter freundii CFNIH1, a genome-scale metabolic model of Citrobacter freundii CFNIH1. It holds 318 reactions.

Boundary reactions, extracellular space, both ways: (R)-Propane-1,2-diol; (S)-Propane-1,2-diol; D-Glucose; H2O; 1,4-alpha-D-glucan; 2',3'-Cyclic AMP; 2',3'-Cyclic CMP; 2',3'-Cyclic GMP; 2',3'-Cyclic UMP; 2,3-diaminopropionate; H+; 2-Phosphoglycolate; D-Glycerate 2-phosphate; 3,4-Dihydroxybenzoate; 3,4-Dihydroxyphenylacetaldehyde; L-Leucine; 3'-AMP; 3'-cmp; 3'-GMP; 3 Hydroxyphenylacetic acid; 3-Hydroxypropanoate; L-alanine-D-glutamate-meso-2,6-diaminoheptanedioate; 3-Phospho-D-glycerate; 3'-UMP; 4-Hydroxybenzoate; 4-Hydroxyphenylacetaldehyde; L-Alanine; 4-Hydroxy-L-threonine; Chloride; L-alanine-D-glutamate-meso-2,6-diaminoheptanedioate-D-alanine; 5-Dehydro-D-gluconate; L-Arabinose; 4-Aminobutanoate; Acetoacetate; Acetaldehyde; N-Acetyl-D-galactosamine 1-phosphate; N-Acetyl-D-glucosamine 1-phosphate; N-Acetyl-D-glucosamine; Acetate; Choline; N-Acetyl-D-mannosamine; N-Acetylneuraminate; 4-Amino-4-deoxy-L-arabinose modified core oligosaccharide lipid A; Phosphate; O-Acetyl-L-serine; Adenosine; Inosine; Ammonium; Adenine; Agmatine; 2-Oxoglutarate; L-Malate; D-Alanyl-D-alanine; L-Asparagine; L-Cysteine; D-Alanine; L-Glutamine; Glycine; L-Serine; L-Threonine; L-Arginine; Allantoin; AMP; Cys-Gly; Maltose; Maltotriose; N-Acetyl-D-glucosamine(anhydrous)N-Acetylmuramic acid; D Arabinose; Fe3+; Arbutin; L-Lysine; Ornithine; L-Ascorbate; L-Aspartate; L-Phenylalanine; Arsenite; Arsenate; Potassium; L-Proline; Beta-Alanine; Cellobiose; Methanol; Butanol; Butanesulfonate; Butyrate (n-C4:0); Benzoate; Calcium; 1,5-Diaminopentane; N,N'-diacetylchitobiose; Citrate; Magnesium; Mn2+; Co2+; Zinc; Succinate; Formate; Cold adapted KDO(2)-lipid (A); Oxalate; CMP; CO2; Core oligosaccharide lipid A; Core oligosaccharide lipid A diphosphate; L-Carnitine; Cytosine; Crotonobetaine; Cu2+; Cu+; Hydrogen cyanide; Cyanate; O2; D-Cysteine; L-Glutamate; Cytidine; Deoxyadenosine; Deoxyinosine; DAMP; Decanoate (n-C10:0); DCMP; Deoxycytidine; Dodecanoate (n-C12:0); 2-Dehydro-3-deoxy-D-gluconate; DGMP; Deoxyguanosine; Dihydroxyacetone; DIMP; D-Lactate; Dimethyl sulfide; Dimethyl sulfoxide; Dopamine; Deoxyribose; D-Serine; DTMP; DUMP; Deoxyuridine; 1-deoxy-D-xylulose; (enterobacterial common antigen)x4 core oligosaccharide lipid A; Phosphoethanolamine KDO(2)-lipid (A); D-Galacturonate; Hexadecanoate (n-C16:0); Hexadecenoate (n-C16:1); Octadecanoate (n-C18:0); Octadecenoate (n-C18:1); Tetradecanoate (n-C14:0); Ethanolamine; Ethanesulfonate; Ethanol; H2; D-Fructose 6-phosphate; Formaldehyde; Fe2+.

Boundary reactions, extracellular space, both ways: Ferric 2,3-dihydroxybenzoylserine; Enterochelin; Fe-enterobactin; Ferroxamine; Ferroxamine minus Fe(3); Formamide; Folate; D-Fructose; Fructoselysine; D-Fructuronate; L-Fucose; Fumarate; D-Glucose 1-phosphate; Sn-Glycero-3-phosphocholine; Sn-Glycero-3-phosphoethanolamine; Glycerophosphoglycerol; Sn-Glycero-3-phospho-1-inositol; Glycerophosphoserine; D-Glucose 6-phosphate; Alpha-D-Galactose 1-phosphate; D-Galactose; Beta D-Galactose; L-Galactonate; D-Galactonate; D-Galactarate; Galactitol; D-Glucosamine 6-phosphate; D-Glucosamine; GDP; Reduced glutathione; D-Gluconate; D-Glucarate; D-Glucuronate 1-phosphate; D-Glucuronate; Glycerol 3-phosphate; D-Glyceraldehyde; Glycine betaine; Glycerol 2-phosphate; (R)-Glycerate; Glycolate; Glycerol; GMP; Guanosine; Hydrogen peroxide; GTP; Guanine; Hydrogen sulfide; 3-hydroxycinnamic acid; L-Histidine; L-Homoserine; 4-Hydroxyphenylacetate; 3-(3-hydroxy-phenyl)propionate; Hydroquinone; Hypoxanthine; Hexanoate (n-C6:0); Taurine; Isocitrate; L-Idonate; L-Isoleucine; IMP; Indole; Myo-Inositol; Isethionic acid; KDO(2)-lipid IV(A); Lactose; L-alanine-D-glutamate; L-alanine-L-glutamate; KDO(2)-lipid (A); Hepta-acylated core oligosaccharide lipid A (E. coli); Hepta-acylated KDO(2)-lipid (A); Lipoate; L-Lactate; L-Lyxose; D-Malate; Maltohexaose; Maltopentaose; Maltotetraose; D-Mannose 6-phosphate; D-Mannose; 2(alpha-D-Mannosyl)-D-glycerate; Melibiose; L-Methionine; L-Methionine Sulfoxide; S-Methyl-L-methionine; D-Mannitol; Molybdate; Methanesulfonate; Nitrous oxide; Nicotinate; NMN; Nitrite; UMP; N Ribosylnicotinamide C11H15N2O5; Nitrate; Nitric oxide; Uridine; Oxaloacetate; Octanoate (n-C8:0); Orotate; Phenylacetaldehyde; Phenylacetic acid; Phosphoenolpyruvate; (R)-Pantothenate; Propanal; Propionate (n-C3:0); Phenylpropanoate; Phosphonate; L-Prolinylglycine; O-Phospho-L-serine; Putrescine; Pyridoxamine; Pyridoxine; Pyruvate; Quinate; UDPglucose; Sulfate; L-Tryptophan; L-Tyrosine; L-Valine; Alpha-D-Ribose 5-phosphate; Raffinose; Spermidine; Thiocyanate; UDPgalactose; Urea; D-Ribose; L-Rhamnose; Salmochelin-S4-Fe-III; Salmochelin-S4; D-Sorbitol; Shikimate; Sulfite; Sulfur; Sucrose; Sulfoacetate; D-Tagatose; D-tartrate; L-tartrate; Tetrathionate; Thiamin; Thymidine; L-Threonine O-3-phosphate; Trimethylamine; Trimethylamine N-oxide; Toluene; Trehalose; Thiosulfate; Tetradecenoate (n-C14:1); Tyramine; Phosphotyrosine.

Boundary reactions, extracellular space, both ways: UDP-N-acetyl-D-glucosamine; UDP-N-acetyl-D-galactosamine; UDP-D-glucuronate; Uracil; Xanthine; Xanthosine 5'-phosphate; Xanthosine; D-Xylose; L-Xylulose.

Boundary reactions, cytosol, leaves the system: 2-Octaprenyl-6-hydroxyphenol; P-Cresol; 4-Hydroxy-benzyl alcohol; 5'-deoxyribose; Bis-molybdopterin guanine dinucleotide; Heme O; Lipoate (protein bound); (2R,4S)-2-methyl-2,3,3,4-tetrahydroxytetrahydrofuran; Siroheme.